One subsystem of ccme_p (ZOROLOLO/Chroococcidiopsis_GEM), a genome-scale metabolic model of an organism or community that the file does not name: 3 reactions and 27 genes.

1. ATP phosphohydrolase (protein-secreting), EC 7.1.2.2
   H2O + ATP => Phosphate + H+ + ADP  (cytosol)
   Genes: NZ_CP083761_1_2578 or NZ_CP083761_1_113 or NZ_CP083761_1_1180 or NZ_CP083761_1_1711 or NZ_CP083761_1_3584 or NZ_CP083761_1_4726 or NZ_CP083761_1_5313 or NZ_CP083761_1_59 or NZ_CP083761_1_970

2. xenobiotic-transporting ATPase, EC 7.6.2.2
   H2O [cytosol] + ATP [cytosol] + Puromycin [cytosol] => Phosphate [cytosol] + H+ [cytosol] + ADP [cytosol] + Puromycin [extracellular space]
   Genes: NZ_CP083761_1_1512 or NZ_CP083761_1_1640 or NZ_CP083761_1_1661 or NZ_CP083761_1_1862 or NZ_CP083761_1_2540 or NZ_CP083761_1_2789 or NZ_CP083761_1_3233 or NZ_CP083761_1_3257 or NZ_CP083761_1_3616 or NZ_CP083761_1_386 or NZ_CP083761_1_4002 or NZ_CP083761_1_4084 or NZ_CP083761_1_4467 or NZ_CP083761_1_5039 or NZ_CP083761_1_5277 or NZ_CP083761_1_5284 or NZ_CP083761_1_5506 or NZ_CP083762_1_656

3. Clavulanate-exporting ATPase, EC 7.6.2.2
   H2O [cytosol] + ATP [cytosol] + Clavulanate [cytosol] => Phosphate [cytosol] + H+ [cytosol] + ADP [cytosol] + Clavulanate [extracellular space]
   Genes: NZ_CP083761_1_1512 or NZ_CP083761_1_1640 or NZ_CP083761_1_1661 or NZ_CP083761_1_1862 or NZ_CP083761_1_2540 or NZ_CP083761_1_2789 or NZ_CP083761_1_3233 or NZ_CP083761_1_3257 or NZ_CP083761_1_3616 or NZ_CP083761_1_386 or NZ_CP083761_1_4002 or NZ_CP083761_1_4084 or NZ_CP083761_1_4467 or NZ_CP083761_1_5039 or NZ_CP083761_1_5277 or NZ_CP083761_1_5284 or NZ_CP083761_1_5506 or NZ_CP083762_1_656

Genes: NZ_CP083761_1_2578, NZ_CP083761_1_113, NZ_CP083761_1_1180, NZ_CP083761_1_1711, NZ_CP083761_1_3584, NZ_CP083761_1_4726, NZ_CP083761_1_5313, NZ_CP083761_1_59, NZ_CP083761_1_970, NZ_CP083761_1_1512, NZ_CP083761_1_1640, NZ_CP083761_1_1661, NZ_CP083761_1_1862, NZ_CP083761_1_2540, NZ_CP083761_1_2789, NZ_CP083761_1_3233, NZ_CP083761_1_3257, NZ_CP083761_1_3616, NZ_CP083761_1_386, NZ_CP083761_1_4002, NZ_CP083761_1_4084, NZ_CP083761_1_4467, NZ_CP083761_1_5039, NZ_CP083761_1_5277, NZ_CP083761_1_5284, NZ_CP083761_1_5506, NZ_CP083762_1_656

Subsystem: oleandomycin activation/inactivation